AGORA2 Streptococcus agalactiae str Gottschalk 1003A: genome-scale metabolic model of Streptococcus agalactiae str Gottschalk 1003A (version 2.01)
AGORA2 reconstructs the metabolism of human-associated microbes: drafts from KBase/ModelSEED refined with the DEMETER pipeline (Heinken et al. 2023, PMID 36658342).

The model has 2188 reactions, 1970 metabolites and 885 genes. Metabolites by compartment: cytosol 1507, extracellular space 463.

Subsystems (reactions, genes):
- Exchange/demand reaction: 477, 122
- Transport, extracellular: 470, 127
- Drug metabolism: 174, 3
- Glycerophospholipid metabolism: 128, 40
- Fatty acid synthesis: 120, 9
- Nucleotide interconversion: 70, 50
- Cell wall biosynthesis: 60, 33
- Glycolysis/gluconeogenesis: 34, 45
- Folate metabolism: 28, 27
- Xenobiotics metabolism: 26, 22
- Methionine and cysteine metabolism: 24, 30
- Pyruvate metabolism: 23, 38
- Pyrimidine synthesis: 22, 21
- Ubiquinone and other terpenoid-quinone biosynthesis: 20, 2
- Pentose phosphate pathway: 19, 30
- Starch and sucrose metabolism: 19, 12
- Arginine and proline metabolism: 18, 25
- Pentose and glucuronate interconversions: 18, 23
- Aminosugar metabolism: 18, 26
- Peptide metabolism: 18, 2
- Fructose and mannose metabolism: 16, 25
- Glycine, serine, alanine, and threonine metabolism: 16, 18
- Flavonoid, isoflavonoid, and polyphenol metabolism: 16, 12
- Purine catabolism: 14, 17
- NAD metabolism: 14, 17
- Vitamin B2 metabolism: 13, 16
- Histidine metabolism: 13, 7
- Reactions with no subsystem: 13, 19
- Pyrimidine catabolism: 12, 13
- Valine, leucine, and isoleucine metabolism: 12, 6
- Fatty acid oxidation: 11, 11
- Purine synthesis: 11, 11
- Phenylalanine metabolism: 11, 15
- CoA synthesis: 10, 11
- Vitamin B12 metabolism: 10, 0
- Miscellaneous: 10, 17
- Thiamine metabolism: 10, 18
- Propanoate metabolism: 9, 17
- Alanine and aspartate metabolism: 8, 8
- Terpenoid backbone biosynthesis: 8, 6
- Galactose metabolism: 8, 9
- Beta-alanine metabolism: 7, 11
- Heme synthesis: 7, 1
- Squalene and cholesterol synthesis: 7, 14
- Vitamin B6 metabolism: 6, 6
- Tryptophan metabolism: 6, 6
- Inositol phosphate metabolism: 6, 5
- Lysine metabolism: 5, 4
- Butanoate metabolism: 5, 10
- Sulfur metabolism: 5, 11
- Glutamate metabolism: 5, 5
- Glutathione metabolism: 5, 6
- Urea cycle: 5, 5
- Glyoxylate and dicarboxylate metabolism: 5, 6
- Tyrosine metabolism: 4, 10
- Nucleotide salvage pathway: 4, 9
- Nucleotide sugar metabolism: 4, 9
- Cholesterol metabolism: 4, 3
- O-glycan degradation: 4, 1
- Vitamin A metabolism: 4, 7
- Tetrahydrobiopterin metabolism: 3, 3
- Bile acid metabolism: 3, 6
- Geraniol degradation: 3, 5
- Fatty acid biosynthesis: 3, 1
- Benzoate degradation: 2, 3
- Zeatin biosynthesis: 2, 2
- Toluene degradation: 2, 2
- Plant polysaccharide degradation: 2, 2
- N-glycan degradation: 2, 1
- Ascorbate and aldarate metabolism: 2, 4
- Biotin metabolism: 2, 5
- Atrazine degradation: 2, 4
- C5-branched dibasic acid metabolism: 2, 4
- tRNA Charging: 2, 1
- Lipopolysaccharide biosynthesis: 2, 3
- Histone phosphorylation: 2, 4
- Limonene and pinene degradation: 2, 2
- Unassigned: 2, 7
- Selenoamino acid metabolism: 2, 4
- ROS detoxification: 2, 2
- Taurine and hypotaurine metabolism: 2, 4
- Others: 2, 6
- Carbon fixation pathways in prokaryotes: 1, 1
- Steroid metabolism: 1, 1
- Sphingolipid metabolism: 1, 2
- Biosynthesis of siderophore group nonribosomal peptides: 1, 3
- Primary amine metabolism: 1, 5
- Citric acid cycle: 1, 2
- Cyanoamino acid metabolism: 1, 3
- Oxidative phosphorylation: 1, 2
- Lipoate metabolism: 1, 2
- CoA catabolism: 1, 1
- Bile acid synthesis: 1, 4